One subsystem of AGORA2 Capnocytophaga ochracea F0287, a genome-scale metabolic model of Capnocytophaga ochracea F0287, version 2.01: 4 reactions and 16 genes.

1. Acylneuraminyl hydrolase
   N-acetylneuraminate + GT1b <-> GQ1 + H2O  (cytosol)
   Genes: HMPREF1977_RS06570 or WP_002674696.1

2. Acylneuraminyl hydrolase
   N-acetylneuraminate + D-galactosyl-N-acylsphingosine + H+ <-> N-Acetylneuraminyl-Galactosylceramide + H2O  (cytosol)
   Genes: WP_002674696.1 or HMPREF1977_RS06570

3. D-Galactosyl-N-acetyl-D-galactosaminyl-(N-acetylneuraminyl)-D- galactosyl-D-glucosylceramide galactohydrolase
   ganglioside GM1 + H2O <-> N-Acetyl-D-galactosaminyl-1,4-beta-N-acetylneuraminyl-2,3-alpha-D- galactosyl-1,4-beta-D-glucosylceramide + D-Galactose  (cytosol)
   Genes: WP_002674687.1 or WP_002671677.1 or HMPREF1977_RS05200 or HMPREF1977_RS08995 or HMPREF1977_RS07205 or WP_002673071.1 or HMPREF1977_RS01990 or HMPREF1977_RS10600 or HMPREF1977_RS08975 or WP_002674695.1 or WP_002674005.1 or HMPREF1977_RS08965

4. UDP-alpha-D-galactose:D-galactosyl-(1->4)-beta-D-glucosyl-R 3-beta-galactosyltransferase
   D-Galactosyl-1,4-beta-D-glucosyl-R + UDP-D-galactose(2-) <-> D-Galactosyl-1,3-beta-D-galactosyl-1,4-beta-D-glucosyl-R + H+ + UDP  (cytosol)
   Genes: WP_002672650.1 or HMPREF1977_RS04195

Genes: HMPREF1977_RS06570, WP_002674696.1, WP_002674687.1, WP_002671677.1, HMPREF1977_RS05200, HMPREF1977_RS08995, HMPREF1977_RS07205, WP_002673071.1, HMPREF1977_RS01990, HMPREF1977_RS10600, HMPREF1977_RS08975, WP_002674695.1, WP_002674005.1, HMPREF1977_RS08965, WP_002672650.1, HMPREF1977_RS04195

Subsystem: N-glycan degradation